Ascorbate and aldarate metabolism in Vibrio fischeri (strain ATCC 700601 / ES114)
Subsystem of Path2Models BMID000000141632, a genome-scale metabolic model of Vibrio fischeri (strain ATCC 700601 / ES114). It holds 1 reaction and 3 genes.
The model assigns no subsystems; reactions are grouped by the KEGG pathway of their KEGG reaction, so a group may be only a fragment of its pathway. Arrows are two-way because the pipeline did not curate directions.

1. R07671 (MNXR60472_i), EC 2.7.1.69
   ascorbate + Protein N(pi)-phospho-L-histidine ⇌ Protein histidine + L-ascorbate-6-phosphate  (intracellular)
   Genes: VF_RS14135 [VF_A0128] or VF_RS14140 [VF_A0129] or VF_RS14145 [VF_A0130]